One subsystem of AGORA2 Enterococcus faecalis SF21520, a genome-scale metabolic model of Enterococcus faecalis SF21520, version 2.01: 3 reactions and 1 gene.

- H2O + 1D-myo-inositol 1-phosphate(2-) => myo-inositol + phosphate in the cytosol. Myo-Inositol 1-Phosphatase (EC 3.1.3.25), encoded by WQ3_RS15565. Rhea 27673; KEGG R01185; MetaNetX MNXR101570.
- H2O + 1D-myo-inositol 3-phosphate(2-) => myo-inositol + phosphate in the cytosol. Myo-Inositol 3-Phosphatase (EC 3.1.3.25), encoded by WQ3_RS15565. Rhea 30742; KEGG R01187; MetaNetX MNXR101574.
- H2O + 1D-myo-inositol 4-phosphate(2-) => myo-inositol + phosphate in the cytosol. Myo-Inositol 4-Phosphatase (EC 3.1.3.25), encoded by WQ3_RS15565. Rhea 30738; KEGG R01186; MetaNetX MNXR101579.

Subsystem: Inositol phosphate metabolism